SRR9275390.asm1 (Gibbons-Lab/2021_microbiome_course_data): Purine metabolism
Organism: an organism or community that the file does not name
12 reactions and 9 genes.
The model file names no subsystems; reactions are grouped by the subsystem or pathway that their identifiers have in BiGG, VMH, KEGG or MetaCyc, so a group may be only a fragment of its pathway.

1. DGTP:pyruvate 2-O-phosphotransferase, cytosol, EC 2.7.1.40
   DGDP + H+ + Phosphoenolpyruvate => DGTP + Pyruvate  (cytosol)
   Genes: k141_39_228

2. ANTDR
   ATP + Reduced FMN => DATP + FMN C17H19N4O9P + H2O  (cytosol)
   Genes: k141_16_11

3. AP3S
   ADP + ATP + 4 H+ => P1,P3-Bis(5-adenosyl) triphosphate + Diphosphate  (cytosol)
   Genes: k141_16_118

4. TPHAP
   H2O + P1,P3-Bis(5-adenosyl) triphosphate => ADP + AMP + 5 H+  (cytosol)

5. ATAH_1
   Allantoate + H2O <=> (-)-Ureidoglycolate + Urea  (cytosol)

6. Deoxyguanosine kinase, EC 2.7.1.113, 2.7.1.145, 2.7.1.74
   ATP + Deoxyguanosine => ADP + DGMP + H+  (cytosol)
   Genes: k141_18_28

7. GDPDPKE
   ATP + GTP + 6 H+ => AMP + PppGpp  (cytosol)
   Genes: k141_32_43 or k141_44_15

8. GDTPR
   H2O + PppGpp => 8 H+ + Phosphate + Guanosine 3',5'-bis(diphosphate)  (cytosol)
   Genes: k141_32_43 or k141_39_197

9. PPGPPDPE
   H2O + PppGpp => GTP + 7 H+ + Diphosphate  (cytosol)
   Genes: k141_44_15

10. Ribosylpyrimidine nucleosidase, EC 3.2.2.1, 3.2.2.8
   Guanosine + H2O => Guanine + D-Ribose  (cytosol)
   Genes: k141_17_143 or k141_25_80

11. RNTR2_2
   Reduced FMN + GTP => DGTP + FMN C17H19N4O9P + H2O  (cytosol)
   Genes: k141_16_11

12. DATP:pyruvate O2-phosphotransferase Purine metabolism EC:2.7.1.40
   DADP + H+ + Phosphoenolpyruvate => DATP + Pyruvate  (cytosol)
   Genes: k141_39_228